Folate metabolism in Pseudomonas aeruginosa
Subsystem of Pseudomonas_aeruginosa_KBase_DEMETER (hzauzqy/Exogenous-Nutrients), a genome-scale metabolic model of Pseudomonas aeruginosa. It holds 22 reactions and 28 genes.

- chorismate + L-glutamine -> 4-amino-4-deoxychorismate + L-glutamate in the cytosol. 4-amino-4-deoxychorismate synthase (EC 2.6.1.85), encoded by Pseudomonas_paraeruginosa_ATCC_9027.fna_assembly.RAST.CDS.5556 or Pseudomonas_paraeruginosa_ATCC_9027.fna_assembly.RAST.CDS.2361.
- 4-amino-4-deoxychorismate -> 4-Aminobenzoate + H+ + Pyruvate in the cytosol. 4-aminobenzoate synthase (EC 4.1.3.38), encoded by Pseudomonas_paraeruginosa_ATCC_9027.fna_assembly.RAST.CDS.3966.
- 2-Amino-4-hydroxy-6-hydroxymethyl-7,8-dihydropteridine + 4-Aminobenzoate -> Dihydropteroate + H2O in the cytosol. dihydropteroate synthase, encoded by Pseudomonas_paraeruginosa_ATCC_9027.fna_assembly.RAST.CDS.2564 or Pseudomonas_paraeruginosa_ATCC_9027.fna_assembly.RAST.CDS.5623 or Pseudomonas_paraeruginosa_ATCC_9027.fna_assembly.RAST.CDS.2541.
- ATP + Dihydropteroate + L-glutamate -> ADP + 7,8-Dihydrofolate + H+ + phosphate in the cytosol. dihydrofolate synthase (EC 6.3.2.12, 6.3.2.17), encoded by Pseudomonas_paraeruginosa_ATCC_9027.fna_assembly.RAST.CDS.4136 and Pseudomonas_paraeruginosa_ATCC_9027.fna_assembly.RAST.CDS.4136.
- 7,8-Dihydrofolate + NADP+ <-> Folate + NADPH in the cytosol. dihydrofolate reductase, encoded by Pseudomonas_paraeruginosa_ATCC_9027.fna_assembly.RAST.CDS.5462 or Pseudomonas_paraeruginosa_ATCC_9027.fna_assembly.RAST.CDS.690.
- 7,8-Dihydrofolate + H+ + NADPH <-> NADP+ + 5,6,7,8-Tetrahydrofolate in the cytosol. Dihydrofolate Reductase (EC 1.5.1.3), encoded by Pseudomonas_paraeruginosa_ATCC_9027.fna_assembly.RAST.CDS.5462 or Pseudomonas_paraeruginosa_ATCC_9027.fna_assembly.RAST.CDS.690.
- N2-Formyl-N1-(5-phospho-D-ribosyl)glycinamide + 2 H+ + 5,6,7,8-Tetrahydrofolate <-> N1-(5-Phospho-D-ribosyl)glycinamide + H2O + 5,10-Methenyltetrahydrofolate in the cytosol. rxn03005, encoded by Pseudomonas_paraeruginosa_ATCC_9027.fna_assembly.RAST.CDS.4932.
- 5-formyltetrahydrofolate(2-) + H+ <-> H2O + 5,10-Methenyltetrahydrofolate in the cytosol. aminomethyltransferase, encoded by Pseudomonas_paraeruginosa_ATCC_9027.fna_assembly.RAST.CDS.1944 or Pseudomonas_paraeruginosa_ATCC_9027.fna_assembly.RAST.CDS.4894 or Pseudomonas_paraeruginosa_ATCC_9027.fna_assembly.RAST.CDS.4219 or Pseudomonas_paraeruginosa_ATCC_9027.fna_assembly.RAST.CDS.3140 or Pseudomonas_paraeruginosa_ATCC_9027.fna_assembly.RAST.CDS.2629 or Pseudomonas_paraeruginosa_ATCC_9027.fna_assembly.RAST.CDS.3747.
- H2O + 5,10-Methenyltetrahydrofolate <-> 10-Formyltetrahydrofolate + H+ in the cytosol. Methenyltetrahydrofolate Cyclohydrolase (EC 1.5.1.15, 3.5.4.9), encoded by Pseudomonas_paraeruginosa_ATCC_9027.fna_assembly.RAST.CDS.2403.
- 10-Formyltetrahydrofolate + ATP + 4 L-glutamate -> 10-formyltetrahydrofolate-[Glu](5) + ADP + 3 H2O + H+ + phosphate in the cytosol. Folylpolyglutamate Synthetase (10Fthf), encoded by Pseudomonas_paraeruginosa_ATCC_9027.fna_assembly.RAST.CDS.4136 and Pseudomonas_paraeruginosa_ATCC_9027.fna_assembly.RAST.CDS.4136.
- 10-Formyltetrahydrofolate + H2O -> Formate + H+ + 5,6,7,8-Tetrahydrofolate in the cytosol. formyltetrahydrofolate deformylase (EC 3.5.1.10), encoded by Pseudomonas_paraeruginosa_ATCC_9027.fna_assembly.RAST.CDS.6077 or Pseudomonas_paraeruginosa_ATCC_9027.fna_assembly.RAST.CDS.4889.
- 5,10-Methylenetetrahydrofolate + NADP+ <-> 5,10-Methenyltetrahydrofolate + NADPH in the cytosol. Methylenetetrahydrofolate Dehydrogenase (NADP) (EC 1.5.1.5), encoded by Pseudomonas_paraeruginosa_ATCC_9027.fna_assembly.RAST.CDS.2403.
- 2-Amino-4-hydroxy-6-hydroxymethyl-7,8-dihydropteridine diphosphate + 4-Aminobenzoate -> Dihydropteroate + Diphosphate in the cytosol. dihydropteroate synthase (EC 2.5.1.15), encoded by Pseudomonas_paraeruginosa_ATCC_9027.fna_assembly.RAST.CDS.2564 or Pseudomonas_paraeruginosa_ATCC_9027.fna_assembly.RAST.CDS.2541 or Pseudomonas_paraeruginosa_ATCC_9027.fna_assembly.RAST.CDS.5623.
- 7,8-dihydroneopterin 3-triphosphate(4-) + 3 H2O -> Dihydroneopterin + 2 H+ + 3 phosphate in the cytosol. alkaline phosphatase (Dihydroneopterin) (EC 3.1.3.1), encoded by Pseudomonas_paraeruginosa_ATCC_9027.fna_assembly.RAST.CDS.5329 or Pseudomonas_paraeruginosa_ATCC_9027.fna_assembly.RAST.CDS.1790.
- Dihydroneopterin -> 2-Amino-4-hydroxy-6-hydroxymethyl-7,8-dihydropteridine + glycolaldehyde in the cytosol. dihydroneopterin aldolase, encoded by Pseudomonas_paraeruginosa_ATCC_9027.fna_assembly.RAST.CDS.5624.
- 2-Amino-4-hydroxy-6-hydroxymethyl-7,8-dihydropteridine + ATP -> 2-Amino-4-hydroxy-6-hydroxymethyl-7,8-dihydropteridine diphosphate + AMP + H+ in the cytosol. 2-amino-4-hydroxy-6-hydroxymethyldihydropteridine diphosphokinase, encoded by Pseudomonas_paraeruginosa_ATCC_9027.fna_assembly.RAST.CDS.2541 or Pseudomonas_paraeruginosa_ATCC_9027.fna_assembly.RAST.CDS.5623.
- 5-formyltetrahydrofolate(2-) + ATP -> ADP + 5,10-Methenyltetrahydrofolate + phosphate in the cytosol. 5-Formethyltetrahydrofolate Cyclo-Ligase (EC 6.3.3.2), encoded by Pseudomonas_paraeruginosa_ATCC_9027.fna_assembly.RAST.CDS.881.
- 5-Methyltetrahydrofolate + NADP+ <-> 2 H+ + 5,10-Methylenetetrahydrofolate + NADPH in the cytosol. methylenetetrahydrofolate reductase NADPH2, encoded by Pseudomonas_paraeruginosa_ATCC_9027.fna_assembly.RAST.CDS.5785.
- GTP + H2O -> Formamidopyrimidine nucleoside triphosphate in the cytosol. GTP 7, 8-8, 9-Dihydrolase (EC 3.5.4.16), encoded by Pseudomonas_paraeruginosa_ATCC_9027.fna_assembly.RAST.CDS.4757 or Pseudomonas_paraeruginosa_ATCC_9027.fna_assembly.RAST.CDS.5463 or Pseudomonas_paraeruginosa_ATCC_9027.fna_assembly.RAST.CDS.2311.
- Formamidopyrimidine nucleoside triphosphate + H2O -> 2,5-Diaminopyrimidine nucleoside triphosphate + Formate + H+ in the cytosol. Formamidopyrimidine Nucleoside Triphosphate 7, 8-8, 9-Dihydrolase (EC 3.5.4.16), encoded by Pseudomonas_paraeruginosa_ATCC_9027.fna_assembly.RAST.CDS.4757 or Pseudomonas_paraeruginosa_ATCC_9027.fna_assembly.RAST.CDS.5463 or Pseudomonas_paraeruginosa_ATCC_9027.fna_assembly.RAST.CDS.2311.
- 2,5-Diaminopyrimidine nucleoside triphosphate -> 2,5-Diamino-6-(5-triphosphoryl-3,4-trihydroxy-2-oxopentyl)- amino-4-oxopyrimidine in the cytosol. GTP 7, 8-8, 9-Dihydrolase (EC 3.5.4.16), encoded by Pseudomonas_paraeruginosa_ATCC_9027.fna_assembly.RAST.CDS.4757 or Pseudomonas_paraeruginosa_ATCC_9027.fna_assembly.RAST.CDS.5463 or Pseudomonas_paraeruginosa_ATCC_9027.fna_assembly.RAST.CDS.2311.
- 7,8-dihydroneopterin 3-triphosphate(4-) + H2O -> 2,5-Diamino-6-(5-triphosphoryl-3,4-trihydroxy-2-oxopentyl)- amino-4-oxopyrimidine in the cytosol. 2-Amino-4-Hydroxy-6- (Erythro-1, 2, 3-Trihydroxypropyl) Dihydropteridine Triphosphate 7, 8-8, 9-Dihydrolase (EC 3.5.4.16), encoded by Pseudomonas_paraeruginosa_ATCC_9027.fna_assembly.RAST.CDS.5944 or Pseudomonas_paraeruginosa_ATCC_9027.fna_assembly.RAST.CDS.4757 or Pseudomonas_paraeruginosa_ATCC_9027.fna_assembly.RAST.CDS.5463 or Pseudomonas_paraeruginosa_ATCC_9027.fna_assembly.RAST.CDS.2311.